# 2-Oxocarboxylic acid metabolism - Methanolobus mangrovi
KEGG pathway mmav01210
Organism: Methanolobus mangrovi (Prokaryotes > Archaea > Methanobacteriota > Methanolobus)
Projected from a reference pathway through KEGG orthologs, so not all of it need apply to this organism.
Class: Pathway map

2-Oxocarboxylic acids, also called 2-oxo acids and alpha-keto acids, are the most elementary set of metabolites that includes pyruvate (2-oxopropanoate), 2-oxobutanoate, oxaloacetate (2-oxosuccinate) and 2-oxoglutarate. This diagram illustrates the architecture of chain extension and modification reaction modules for 2-oxocarboxylic acids. The chain extension module RM001 is a tricarboxylic pathway where acetyl-CoA derived carbon is used to extend the chain length by one. The chain modification modules RM002 (including RM032) and RM033, together with a reductive amination step (RC00006 or RC00036), generate basic and branched-chain amino acids, respectively. The modification module RM030 is used in the biosynthesis of glucosinolates, a class of plant secondary metabolites, for conversion to oxime followed by addition of thio-glucose moiety. Furthermore, the chain extension from 2-oxoadipate to 2-oxosuberate is followed by coenzyme B biosynthesis in methonogenic archaea.

## 2-Oxocarboxylic acid chain extension, 2-oxoglutarate => 2-oxoadipate => 2-oxopimelate => 2-oxosuberate (module M00608, complete in this genome)
1) 2-Oxoglutarate + Acetyl-CoA => (R)-2-Hydroxybutane-1,2,4-tricarboxylate. Acetyl-CoA + H2O + 2-Oxoglutarate <=> (R)-2-Hydroxybutane-1,2,4-tricarboxylate + CoA (R00271, EC 2.3.3.14). Catalysed by methanogen homocitrate synthase: RE476_02105.
2) (R)-2-Hydroxybutane-1,2,4-tricarboxylate => (Z)-But-1-ene-1,2,4-tricarboxylate. (R)-2-Hydroxybutane-1,2,4-tricarboxylate <=> (Z)-But-1-ene-1,2,4-tricarboxylate + H2O (R03444, EC 4.2.1.114). Catalysed by methanogen homoaconitase large subunit: RE476_01605; methanogen homoaconitase small subunit: RE476_12705.
3) (Z)-But-1-ene-1,2,4-tricarboxylate => Homoisocitrate. Homoisocitrate <=> (Z)-But-1-ene-1,2,4-tricarboxylate + H2O (R04371, EC 4.2.1.114). Catalysed by methanogen homoaconitase large subunit: RE476_01605; methanogen homoaconitase small subunit: RE476_12705.
  Alternative to steps 2-3: (R)-2-Hydroxybutane-1,2,4-tricarboxylate <=> Homoisocitrate (R09720, EC 4.2.1.114). Catalysed by methanogen homoaconitase large subunit: RE476_01605; methanogen homoaconitase small subunit: RE476_12705.
4) Homoisocitrate => 2-Oxoadipate. Homoisocitrate + NAD+ <=> 2-Oxoadipate + CO2 + NADH + H+ (R01934, EC 1.1.1.87). Catalysed by methanogen homoisocitrate dehydrogenase: RE476_12695.
5) 2-Oxoadipate + Acetyl-CoA => (R)-(Homo)2-citrate. 2-Oxoadipate + Acetyl-CoA + H2O <=> (R)-(Homo)2-citrate + CoA (R08331, EC 2.3.3.-). Catalysed by methanogen homocitrate synthase: RE476_02105.
6) (R)-(Homo)2-citrate => cis-(Homo)2-aconitate. (R)-(Homo)2-citrate <=> cis-(Homo)2-aconitate + H2O (R10392, EC 4.2.1.114). Catalysed by methanogen homoaconitase large subunit: RE476_01605; methanogen homoaconitase small subunit: RE476_12705.
7) cis-(Homo)2-aconitate => (-)-threo-Iso(homo)2-citrate. cis-(Homo)2-aconitate + H2O <=> (-)-threo-Iso(homo)2-citrate (R10393, EC 4.2.1.114). Catalysed by methanogen homoaconitase large subunit: RE476_01605; methanogen homoaconitase small subunit: RE476_12705.
  Alternative to steps 6-7: (R)-(Homo)2-citrate <=> (-)-threo-Iso(homo)2-citrate (R10391, EC 4.2.1.114). Catalysed by methanogen homoaconitase large subunit: RE476_01605; methanogen homoaconitase small subunit: RE476_12705.
8) (-)-threo-Iso(homo)2-citrate => 2-Oxopimelate. (-)-threo-Iso(homo)2-citrate + NAD+ <=> 2-Oxopimelate + CO2 + NADH + H+ (R08214, EC 1.1.1.-). Catalysed by methanogen homoisocitrate dehydrogenase: RE476_12695.
9) 2-Oxopimelate + Acetyl-CoA => (R)-(Homo)3-citrate. 2-Oxopimelate + Acetyl-CoA + H2O <=> (R)-(Homo)3-citrate + CoA (R08332, EC 2.3.3.-). Catalysed by methanogen homocitrate synthase: RE476_02105.
10) (R)-(Homo)3-citrate => cis-(Homo)3-aconitate. (R)-(Homo)3-citrate <=> cis-(Homo)3-aconitate + H2O (R10395, EC 4.2.1.114). Catalysed by methanogen homoaconitase large subunit: RE476_01605; methanogen homoaconitase small subunit: RE476_12705.
11) cis-(Homo)3-aconitate => (-)-threo-Iso(homo)3-citrate. cis-(Homo)3-aconitate + H2O <=> (-)-threo-Iso(homo)3-citrate (R10396, EC 4.2.1.114). Catalysed by methanogen homoaconitase large subunit: RE476_01605; methanogen homoaconitase small subunit: RE476_12705.
  Alternative to steps 10-11: (R)-(Homo)3-citrate <=> (-)-threo-Iso(homo)3-citrate (R10394, EC 4.2.1.114). Catalysed by methanogen homoaconitase large subunit: RE476_01605; methanogen homoaconitase small subunit: RE476_12705.
12) (-)-threo-Iso(homo)3-citrate => 2-Oxosuberate. (-)-threo-Iso(homo)3-citrate + NAD+ <=> 2-Oxosuberate + CO2 + NADH + H+ (R08215, EC 1.1.1.-). Catalysed by methanogen homoisocitrate dehydrogenase: RE476_12695.

## Valine/isoleucine biosynthesis, pyruvate => valine / 2-oxobutanoate => isoleucine (module M00019, complete in this genome)
1) Pyruvate => (S)-2-Acetolactate. (S)-2-Acetolactate + CO2 <=> 2 Pyruvate (R00226, EC 2.2.1.6). Catalysed by acetolactate synthase I/II/III large subunit: RE476_04070, RE476_05350, RE476_09555; acetolactate synthase I/III small subunit: ilvN (RE476_05355).
2) (S)-2-Acetolactate <=> 3-Hydroxy-3-methyl-2-oxobutanoic acid (R05071, EC 1.1.1.86). Catalysed by ketol-acid reductoisomerase: ilvC (RE476_05360).
3) 3-Hydroxy-3-methyl-2-oxobutanoic acid => (R)-2,3-Dihydroxy-3-methylbutanoate. (R)-2,3-Dihydroxy-3-methylbutanoate + NADP+ <=> 3-Hydroxy-3-methyl-2-oxobutanoic acid + NADPH + H+ (R04440, EC 1.1.1.86). Catalysed by ketol-acid reductoisomerase: ilvC.
  Alternative to steps 2-3: (S)-2-Acetolactate => (R)-2,3-Dihydroxy-3-methylbutanoate. (R)-2,3-Dihydroxy-3-methylbutanoate + NADP+ <=> (S)-2-Acetolactate + NADPH + H+ (R04439, EC 1.1.1.86). Catalysed by ketol-acid reductoisomerase: ilvC.
4) (R)-2,3-Dihydroxy-3-methylbutanoate => 3-Methyl-2-oxobutanoic acid. (R)-2,3-Dihydroxy-3-methylbutanoate <=> 3-Methyl-2-oxobutanoic acid + H2O (R04441, EC 4.2.1.9). Catalysed by dihydroxy-acid dehydratase: ilvD (RE476_01650).
5) 3-Methyl-2-oxobutanoic acid <=> L-Valine. L-Valine + 2-Oxoglutarate <=> 3-Methyl-2-oxobutanoic acid + L-Glutamate (R01214, EC 2.6.1.42). Catalysed by branched-chain amino acid aminotransferase: ilvE (RE476_09225).
6) New starting compound: 2-Oxobutanoate => (S)-2-Aceto-2-hydroxybutanoate. Pyruvate + 2-Oxobutanoate <=> (S)-2-Aceto-2-hydroxybutanoate + CO2 (R08648, EC 2.2.1.6). Catalysed by acetolactate synthase I/II/III large subunit: RE476_04070, RE476_05350, RE476_09555; acetolactate synthase I/III small subunit: ilvN.
7) (S)-2-Aceto-2-hydroxybutanoate <=> (R)-3-Hydroxy-3-methyl-2-oxopentanoate (R05069, EC 1.1.1.86). Catalysed by ketol-acid reductoisomerase: ilvC.
8) (R)-3-Hydroxy-3-methyl-2-oxopentanoate => (R)-2,3-Dihydroxy-3-methylpentanoate. (R)-2,3-Dihydroxy-3-methylpentanoate + NADP+ <=> (R)-3-Hydroxy-3-methyl-2-oxopentanoate + NADPH + H+ (R05068, EC 1.1.1.86). Catalysed by ketol-acid reductoisomerase: ilvC.
9) (R)-2,3-Dihydroxy-3-methylpentanoate => (S)-3-Methyl-2-oxopentanoic acid. (R)-2,3-Dihydroxy-3-methylpentanoate <=> (S)-3-Methyl-2-oxopentanoic acid + H2O (R05070, EC 4.2.1.9). Catalysed by dihydroxy-acid dehydratase: ilvD.
10) (S)-3-Methyl-2-oxopentanoic acid <=> L-Isoleucine. L-Isoleucine + 2-Oxoglutarate <=> (S)-3-Methyl-2-oxopentanoic acid + L-Glutamate (R02199, EC 2.6.1.42). Catalysed by branched-chain amino acid aminotransferase: ilvE.

## Citrate cycle, first carbon oxidation, oxaloacetate => 2-oxoglutarate (module M00010, complete in this genome)
1) Oxaloacetate + Acetyl-CoA => Citrate. Citrate + CoA <=> Acetyl-CoA + H2O + Oxaloacetate (R00351, EC 2.3.3.1, 2.3.3.3). Catalysed by citrate synthase: RE476_05060; citrate (Re)-synthase: RE476_06945.
2) Citrate => Isocitrate. Citrate <=> cis-Aconitate + H2O (R01325, EC 4.2.1.3). Catalysed by aconitate hydratase: acnA (RE476_05055). Then: Isocitrate <=> cis-Aconitate + H2O (R01900, EC 4.2.1.3). Catalysed by aconitate hydratase: acnA. Alternatively: Citrate <=> Isocitrate (R01324, EC 4.2.1.3). Catalysed by aconitate hydratase: acnA.
3) Isocitrate => 2-Oxoglutarate. Isocitrate + NADP+ <=> Oxalosuccinate + NADPH + H+ (R01899, EC 1.1.1.42). Catalysed by isocitrate dehydrogenase: RE476_06950. Then: Oxalosuccinate <=> 2-Oxoglutarate + CO2 (R00268, EC 1.1.1.42). Catalysed by isocitrate dehydrogenase: RE476_06950. Alternatively: Isocitrate + NADP+ <=> 2-Oxoglutarate + CO2 + NADPH + H+ (R00267, EC 1.1.1.42). Catalysed by isocitrate dehydrogenase: RE476_06950.

## Ornithine biosynthesis, glutamate => ornithine (module M00028, complete in this genome)
1) L-Glutamate => N-Acetyl-L-glutamate. Acetyl-CoA + L-Glutamate <=> CoA + N-Acetyl-L-glutamate (R00259, EC 2.3.1.1). Catalysed by amino-acid N-acetyltransferase: RE476_08400, RE476_12560; glutamate N-acetyltransferase / amino-acid N-acetyltransferase: argJ (RE476_07470).
2) N-Acetyl-L-glutamate => N-Acetyl-L-glutamate 5-phosphate. ATP + N-Acetyl-L-glutamate <=> ADP + N-Acetyl-L-glutamate 5-phosphate (R02649, EC 2.7.2.8). Catalysed by acetylglutamate kinase: argB (RE476_08435).
3) N-Acetyl-L-glutamate 5-phosphate => N-Acetyl-L-glutamate 5-semialdehyde. N-Acetyl-L-glutamate 5-semialdehyde + Orthophosphate + NADP+ <=> N-Acetyl-L-glutamate 5-phosphate + NADPH + H+ (R03443, EC 1.2.1.38). Catalysed by N-acetyl-gamma-glutamyl-phosphate reductase: argC (RE476_07465).
4) N-Acetyl-L-glutamate 5-semialdehyde => N-Acetylornithine. N-Acetylornithine + 2-Oxoglutarate <=> N-Acetyl-L-glutamate 5-semialdehyde + L-Glutamate (R02283, EC 2.6.1.11). Catalysed by acetylornithine/N-succinyldiaminopimelate aminotransferase: RE476_12315.
5) N-Acetylornithine => L-Ornithine. N-Acetylornithine + L-Glutamate <=> L-Ornithine + N-Acetyl-L-glutamate (R02282, EC 2.3.1.35). Catalysed by glutamate N-acetyltransferase / amino-acid N-acetyltransferase: argJ.

## Isoleucine biosynthesis, pyruvate => 2-oxobutanoate (module M00535, complete in this genome)
1) Pyruvate => (R)-2-Methylmalate. Acetyl-CoA + Pyruvate + H2O <=> (R)-2-Methylmalate + CoA (R07399, EC 2.3.3.21). Catalysed by (R)-citramalate synthase: RE476_05345.
2) (R)-2-Methylmalate => 2-Methylmaleate. (R)-2-Methylmalate <=> 2-Methylmaleate + H2O (R03896, EC 4.2.1.35). Catalysed by 3-isopropylmalate/(R)-2-methylmalate dehydratase large subunit: RE476_09755; 3-isopropylmalate/(R)-2-methylmalate dehydratase small subunit: RE476_10925.
3) 2-Methylmaleate => D-erythro-3-Methylmalate. 2-Methylmaleate + H2O <=> D-erythro-3-Methylmalate (R03898, EC 4.2.1.35). Catalysed by 3-isopropylmalate/(R)-2-methylmalate dehydratase large subunit: RE476_09755; 3-isopropylmalate/(R)-2-methylmalate dehydratase small subunit: RE476_10925.
4) D-erythro-3-Methylmalate => 2-Oxobutanoate. 2-Oxobutanoate + CO2 + NADH + H+ <=> D-erythro-3-Methylmalate + NAD+ (R00994, EC 1.1.1.85). Catalysed by 3-isopropylmalate dehydrogenase: RE476_10930.

## Leucine biosynthesis, 2-oxoisovalerate => 2-oxoisocaproate (module M00432, complete in this genome)
1) 3-Methyl-2-oxobutanoic acid + Acetyl-CoA => alpha-Isopropylmalate. alpha-Isopropylmalate + CoA <=> Acetyl-CoA + 3-Methyl-2-oxobutanoic acid + H2O (R01213, EC 2.3.3.13). Catalysed by 2-isopropylmalate synthase: RE476_10450.
2) alpha-Isopropylmalate => (2R,3S)-3-Isopropylmalate. alpha-Isopropylmalate <=> 2-Isopropylmaleate + H2O (R03968, EC 4.2.1.33). Catalysed by 3-isopropylmalate/(R)-2-methylmalate dehydratase large subunit: RE476_09755; 3-isopropylmalate/(R)-2-methylmalate dehydratase small subunit: RE476_10925. Then: (2R,3S)-3-Isopropylmalate <=> 2-Isopropylmaleate + H2O (R04001, EC 4.2.1.33). Catalysed by 3-isopropylmalate/(R)-2-methylmalate dehydratase large subunit: RE476_09755; 3-isopropylmalate/(R)-2-methylmalate dehydratase small subunit: RE476_10925.
3) (2R,3S)-3-Isopropylmalate => 4-Methyl-2-oxopentanoate. (2R,3S)-3-Isopropylmalate + NAD+ <=> (2S)-2-Isopropyl-3-oxosuccinate + NADH + H+ (R04426, EC 1.1.1.85). Catalysed by 3-isopropylmalate dehydrogenase: RE476_10930. Then: 4-Methyl-2-oxopentanoate + CO2 <=> (2S)-2-Isopropyl-3-oxosuccinate (R01652). Non-enzymatic.

## Further reactions
  L-Aspartate => 4-Phospho-L-aspartate. ATP + L-Aspartate <=> ADP + 4-Phospho-L-aspartate (R00480, EC 2.7.2.4). Catalysed by aspartate kinase: RE476_11905.
  4-Phospho-L-aspartate => L-Aspartate 4-semialdehyde. L-Aspartate 4-semialdehyde + Orthophosphate + NADP+ <=> 4-Phospho-L-aspartate + NADPH + H+ (R02291, EC 1.2.1.11). Catalysed by aspartate-semialdehyde dehydrogenase: asd (RE476_10955).
  Links 2-Oxoglutarate + L-Phenylalanine and L-Glutamate + Phenylpyruvate. L-Phenylalanine + 2-Oxoglutarate <=> Phenylpyruvate + L-Glutamate (R00694, EC 2.6.1.1). Catalysed by aspartate aminotransferase: RE476_02040, RE476_09735.
  Links 2-Oxoglutarate + L-Tyrosine and L-Glutamate + 3-(4-Hydroxyphenyl)pyruvate. L-Tyrosine + 2-Oxoglutarate <=> 3-(4-Hydroxyphenyl)pyruvate + L-Glutamate (R00734, EC 2.6.1.1). Catalysed by aspartate aminotransferase: RE476_02040, RE476_09735.
  2-Oxoglutarate => Succinyl-CoA. 2 Reduced ferredoxin + Succinyl-CoA + CO2 + 2 H+ <=> 2 Oxidized ferredoxin + 2-Oxoglutarate + CoA (R01197, EC 1.2.7.11, 1.2.7.3). Catalysed by 2-oxoglutarate/2-oxoacid ferredoxin oxidoreductase subunit alpha: RE476_01355; 2-oxoglutarate/2-oxoacid ferredoxin oxidoreductase subunit beta: RE476_01360.
  Homoisocitrate => Oxaloglutarate. Homoisocitrate + NAD+ <=> Oxaloglutarate + NADH + H+ (R04862, EC 1.1.1.87). Catalysed by methanogen homoisocitrate dehydrogenase: RE476_12695.
  Oxaloglutarate => 2-Oxoadipate. Oxaloglutarate <=> 2-Oxoadipate + CO2 (R01936, EC 1.1.1.87). Catalysed by methanogen homoisocitrate dehydrogenase: RE476_12695.
  2-Oxoadipate <=> L-2-Aminoadipate. L-2-Aminoadipate + 2-Oxoglutarate <=> 2-Oxoadipate + L-Glutamate (R01939, EC 2.6.1.39). Catalysed by 2-aminoadipate transaminase: RE476_05005.
  Pyruvate => Acetyl-CoA. 2 Reduced ferredoxin + Acetyl-CoA + CO2 + 2 H+ <=> 2 Oxidized ferredoxin + Pyruvate + CoA (R01196, EC 1.2.7.1, 1.2.7.11). Catalysed by pyruvate ferredoxin oxidoreductase alpha subunit: RE476_09275, porA (RE476_10250); pyruvate ferredoxin oxidoreductase beta subunit: RE476_09270, porB (RE476_10245); pyruvate ferredoxin oxidoreductase delta subunit: porD (RE476_10255); pyruvate ferredoxin oxidoreductase gamma subunit: RE476_09280, RE476_10260; 2-oxoglutarate/2-oxoacid ferredoxin oxidoreductase subunit alpha: RE476_01355; 2-oxoglutarate/2-oxoacid ferredoxin oxidoreductase subunit beta: RE476_01360.
  (S)-2-Acetolactate => (R)-Acetoin. (S)-2-Acetolactate <=> (R)-Acetoin + CO2 (R02948, EC 4.1.1.5). Catalysed by acetolactate decarboxylase: budA (RE476_03010).
  3-Methyl-2-oxobutanoic acid => 2-Methylpropanoyl-CoA. 3-Methyl-2-oxobutanoic acid + CoA + 2 Oxidized ferredoxin <=> 2-Methylpropanoyl-CoA + CO2 + 2 Reduced ferredoxin + H+ (R07160, EC 1.2.7.7). Catalysed by 2-oxoisovalerate ferredoxin oxidoreductase alpha subunit: RE476_03230; 2-oxoisovalerate ferredoxin oxidoreductase beta subunit: RE476_03235; 2-oxoisovalerate ferredoxin oxidoreductase delta subunit: RE476_03225.
  2-Oxobutanoate => Propanoyl-CoA. 2 Oxidized ferredoxin + 2-Oxobutanoate + CoA <=> 2 Reduced ferredoxin + Propanoyl-CoA + CO2 + 2 H+ (R01199, EC 1.2.7.1). Catalysed by pyruvate ferredoxin oxidoreductase alpha subunit: RE476_09275, porA; pyruvate ferredoxin oxidoreductase beta subunit: RE476_09270, porB; pyruvate ferredoxin oxidoreductase delta subunit: porD; pyruvate ferredoxin oxidoreductase gamma subunit: RE476_09280, RE476_10260.
  2-Oxobutanoate <=> (S)-2-Aminobutanoate. (S)-2-Aminobutanoate + 2-Oxoglutarate <=> 2-Oxobutanoate + L-Glutamate (R10991, EC 2.6.1.42). Catalysed by branched-chain amino acid aminotransferase: ilvE.
  (S)-3-Methyl-2-oxopentanoic acid => (S)-2-Methylbutanoyl-CoA. (S)-3-Methyl-2-oxopentanoic acid + CoA + 2 Oxidized ferredoxin <=> (S)-2-Methylbutanoyl-CoA + CO2 + 2 Reduced ferredoxin + H+ (R08567, EC 1.2.7.7). Catalysed by 2-oxoisovalerate ferredoxin oxidoreductase alpha subunit: RE476_03230; 2-oxoisovalerate ferredoxin oxidoreductase beta subunit: RE476_03235; 2-oxoisovalerate ferredoxin oxidoreductase delta subunit: RE476_03225.
  Oxaloacetate <=> L-Aspartate. L-Aspartate + 2-Oxoglutarate <=> Oxaloacetate + L-Glutamate (R00355, EC 2.6.1.1). Catalysed by aspartate aminotransferase: RE476_02040, RE476_09735.
  alpha-Isopropylmalate => (2R,3S)-3-Isopropylmalate. (2R,3S)-3-Isopropylmalate <=> alpha-Isopropylmalate (R10170, EC 4.2.1.33). Catalysed by 3-isopropylmalate/(R)-2-methylmalate dehydratase large subunit: RE476_09755; 3-isopropylmalate/(R)-2-methylmalate dehydratase small subunit: RE476_10925.
  (2R,3S)-3-Isopropylmalate => 4-Methyl-2-oxopentanoate. (2R,3S)-3-Isopropylmalate + NAD+ <=> 4-Methyl-2-oxopentanoate + CO2 + NADH + H+ (R10052, EC 1.1.1.85). Catalysed by 3-isopropylmalate dehydrogenase: RE476_10930.
  4-Methyl-2-oxopentanoate <=> L-Leucine. L-Leucine + 2-Oxoglutarate <=> 4-Methyl-2-oxopentanoate + L-Glutamate (R01090, EC 2.6.1.42). Catalysed by branched-chain amino acid aminotransferase: ilvE.
  4-Methyl-2-oxopentanoate => 3-Methylbutanoyl-CoA. 4-Methyl-2-oxopentanoate + CoA + 2 Oxidized ferredoxin <=> 3-Methylbutanoyl-CoA + CO2 + 2 Reduced ferredoxin + H+ (R08566, EC 1.2.7.7). Catalysed by 2-oxoisovalerate ferredoxin oxidoreductase alpha subunit: RE476_03230; 2-oxoisovalerate ferredoxin oxidoreductase beta subunit: RE476_03235; 2-oxoisovalerate ferredoxin oxidoreductase delta subunit: RE476_03225.
  L-Alanine <=> Pyruvate. L-Alanine + Glyoxylate <=> Pyruvate + Glycine (R00369, EC 2.6.1.-). Catalysed by 2-aminoadipate transaminase: RE476_05005.
  2-(2'-Methylthio)ethylmalic acid <=> 3-(2'-Methylthio)ethylmalic acid (R08620, EC 4.2.1.170). Catalysed by 3-isopropylmalate/(R)-2-methylmalate dehydratase large subunit: RE476_09755.
  Links 2-Oxo-5-methylthiopentanoic acid and Homomethionine. 2-Oxo-5-methylthiopentanoic acid + L-Amino acid <=> Homomethionine + 2-Oxo acid (R08622, EC 2.6.1.-). Catalysed by branched-chain amino acid aminotransferase: ilvE.
  2-(3'-Methylthio)propylmalic acid <=> 3-(3'-Methylthio)propylmalic acid (R08624, EC 4.2.1.170). Catalysed by 3-isopropylmalate/(R)-2-methylmalate dehydratase large subunit: RE476_09755.
  Links 2-Oxo-6-methylthiohexanoic acid and Dihomomethionine. 2-Oxo-6-methylthiohexanoic acid + L-Amino acid <=> Dihomomethionine + 2-Oxo acid (R08626, EC 2.6.1.-). Catalysed by branched-chain amino acid aminotransferase: ilvE.
  2-(4'-Methylthio)butylmalic acid <=> 3-(4'-Methylthio)butylmalic acid (R08628, EC 4.2.1.170). Catalysed by 3-isopropylmalate/(R)-2-methylmalate dehydratase large subunit: RE476_09755.
  2-(5'-Methylthio)pentylmalic acid <=> 3-(5'-Methylthio)pentylmalic acid (R08634, EC 4.2.1.170). Catalysed by 3-isopropylmalate/(R)-2-methylmalate dehydratase large subunit: RE476_09755.
  2-(6'-Methylthio)hexylmalic acid <=> 3-(6'-Methylthio)hexylmalic acid (R08641, EC 4.2.1.170). Catalysed by 3-isopropylmalate/(R)-2-methylmalate dehydratase large subunit: RE476_09755.
  2-(7'-Methylthio)heptylmalic acid <=> 3-(7'-Methylthio)heptylmalic acid (R08645, EC 4.2.1.170). Catalysed by 3-isopropylmalate/(R)-2-methylmalate dehydratase large subunit: RE476_09755.

## Modules complete in this genome
  Valine/isoleucine biosynthesis, pyruvate => valine / 2-oxobutanoate => isoleucine (M00019)
  Ornithine biosynthesis, glutamate => ornithine (M00028)
  Citrate cycle, first carbon oxidation, oxaloacetate => 2-oxoglutarate (M00010)
  Isoleucine biosynthesis, pyruvate => 2-oxobutanoate (M00535)
  2-Oxocarboxylic acid chain extension, 2-oxoglutarate => 2-oxoadipate => 2-oxopimelate => 2-oxosuberate (M00608)
  Leucine biosynthesis, 2-oxoisovalerate => 2-oxoisocaproate (M00432)
  Pyruvate oxidation, pyruvate => acetyl-CoA (M00307)

## Related pathways
  Citrate cycle (TCA cycle); Arginine biosynthesis; Alanine, aspartate and glutamate metabolism; Glycine, serine and threonine metabolism; Cysteine and methionine metabolism; Valine, leucine and isoleucine biosynthesis; Lysine biosynthesis; Lysine degradation; Pyruvate metabolism; Propanoate metabolism; Methane metabolism
